Pathway: Biosynthesis of secondary metabolites - Arthrobacter sp. 24S4-2
KEGG pathway artz01110
Organism: Arthrobacter sp. 24S4-2 (Prokaryotes > Bacteria > Actinomycetota > Arthrobacter)
Projected from a reference pathway through KEGG orthologs, so not all of it need apply to this organism.
Only part of this genome's gene assignments is listed here.
Class: Pathway map

## Shikimate pathway, phosphoenolpyruvate + erythrose-4P => chorismate (module M00022, complete in this genome)
1. Phosphoenolpyruvate + D-Erythrose 4-phosphate <=> 2-Dehydro-3-deoxy-D-arabino-heptonate 7-phosphate. Phosphoenolpyruvate + D-Erythrose 4-phosphate + H2O <=> 2-Dehydro-3-deoxy-D-arabino-heptonate 7-phosphate + Orthophosphate (R01826, EC 2.5.1.54). Catalysed by 3-deoxy-7-phosphoheptulonate synthase: FCN77_08745, FCN77_20950.
2. 2-Dehydro-3-deoxy-D-arabino-heptonate 7-phosphate <=> 3-Dehydroquinate. Reaction R03083.
3. 3-Dehydroquinate <=> 3-Dehydroshikimate. 3-Dehydroquinate <=> 3-Dehydroshikimate + H2O (R03084, EC 4.2.1.10). Catalysed by 3-dehydroquinate dehydratase II: aroQ (FCN77_21415).
4. 3-Dehydroshikimate <=> Shikimate. Reaction R02413.
5. Shikimate <=> Shikimate 3-phosphate. Reaction R02412.
6. Shikimate 3-phosphate <=> 5-O-(1-Carboxyvinyl)-3-phosphoshikimate. Phosphoenolpyruvate + Shikimate 3-phosphate <=> Orthophosphate + 5-O-(1-Carboxyvinyl)-3-phosphoshikimate (R03460, EC 2.5.1.19). Catalysed by 3-phosphoshikimate 1-carboxyvinyltransferase: aroA (FCN77_17230).
7. 5-O-(1-Carboxyvinyl)-3-phosphoshikimate <=> Chorismate. 5-O-(1-Carboxyvinyl)-3-phosphoshikimate <=> Chorismate + Orthophosphate (R01714, EC 4.2.3.5). Catalysed by chorismate synthase: aroC (FCN77_15020).

## Leucine biosynthesis, 2-oxoisovalerate => 2-oxoisocaproate (module M00432, complete in this genome)
1. 3-Methyl-2-oxobutanoic acid + Acetyl-CoA <=> alpha-Isopropylmalate. alpha-Isopropylmalate + CoA <=> Acetyl-CoA + 3-Methyl-2-oxobutanoic acid + H2O (R01213, EC 2.3.3.13). Catalysed by 2-isopropylmalate synthase: leuA (FCN77_14555).
2. alpha-Isopropylmalate <=> (2R,3S)-3-Isopropylmalate. alpha-Isopropylmalate <=> 2-Isopropylmaleate + H2O (R03968, EC 4.2.1.33). Catalysed by 3-isopropylmalate/(R)-2-methylmalate dehydratase large subunit: leuC (FCN77_16510); 3-isopropylmalate/(R)-2-methylmalate dehydratase small subunit: leuD (FCN77_16505). Then: (2R,3S)-3-Isopropylmalate <=> 2-Isopropylmaleate + H2O (R04001, EC 4.2.1.33). Catalysed by 3-isopropylmalate/(R)-2-methylmalate dehydratase large subunit: leuC; 3-isopropylmalate/(R)-2-methylmalate dehydratase small subunit: leuD.
3. (2R,3S)-3-Isopropylmalate => 4-Methyl-2-oxopentanoate. (2R,3S)-3-Isopropylmalate + NAD+ <=> (2S)-2-Isopropyl-3-oxosuccinate + NADH + H+ (R04426, EC 1.1.1.85). Catalysed by 3-isopropylmalate dehydrogenase: FCN77_16575. Then: 4-Methyl-2-oxopentanoate + CO2 <=> (2S)-2-Isopropyl-3-oxosuccinate (R01652). Non-enzymatic.

## dTDP-L-Rha biosynthesis, Glc-1P => dTDP-L-Rha (module M00793, complete in this genome)
1. D-Glucose 1-phosphate <=> dTDP-glucose. dTTP + D-Glucose 1-phosphate <=> Diphosphate + dTDP-glucose (R02328, EC 2.7.7.24). Catalysed by glucose-1-phosphate thymidylyltransferase: rfbA (FCN77_17400).
2. dTDP-glucose <=> dTDP-4-oxo-6-deoxy-D-glucose. dTDP-glucose <=> dTDP-4-oxo-6-deoxy-D-glucose + H2O (R06513, EC 4.2.1.46). Catalysed by dTDP-glucose 4,6-dehydratase: rfbB (FCN77_17355).
3. dTDP-4-oxo-6-deoxy-D-glucose <=> dTDP-4-dehydro-beta-L-rhamnose. Reaction R06514.
4. dTDP-4-dehydro-beta-L-rhamnose <=> dTDP-L-rhamnose. Reaction R02777.

## Valine/isoleucine biosynthesis, pyruvate => valine / 2-oxobutanoate => isoleucine (module M00019, partly present)
1. Pyruvate <=> (S)-2-Acetolactate. (S)-2-Acetolactate + CO2 <=> 2 Pyruvate (R00226, EC 2.2.1.6). Catalysed by acetolactate synthase I/II/III large subunit: FCN77_04750; acetolactate synthase I/III small subunit: ilvN (FCN77_16615).
2. (S)-2-Acetolactate <=> 3-Hydroxy-3-methyl-2-oxobutanoic acid (R05071, EC 1.1.1.86). Catalysed by ketol-acid reductoisomerase: ilvC (FCN77_16610).
3. 3-Hydroxy-3-methyl-2-oxobutanoic acid <=> (R)-2,3-Dihydroxy-3-methylbutanoate. (R)-2,3-Dihydroxy-3-methylbutanoate + NADP+ <=> 3-Hydroxy-3-methyl-2-oxobutanoic acid + NADPH + H+ (R04440, EC 1.1.1.86). Catalysed by ketol-acid reductoisomerase: ilvC.
- Alternative to steps 2-3: (S)-2-Acetolactate => (R)-2,3-Dihydroxy-3-methylbutanoate. (R)-2,3-Dihydroxy-3-methylbutanoate + NADP+ <=> (S)-2-Acetolactate + NADPH + H+ (R04439, EC 1.1.1.86). Catalysed by ketol-acid reductoisomerase: ilvC.
4. (R)-2,3-Dihydroxy-3-methylbutanoate <=> 3-Methyl-2-oxobutanoic acid. (R)-2,3-Dihydroxy-3-methylbutanoate <=> 3-Methyl-2-oxobutanoic acid + H2O (R04441, EC 4.2.1.9). Catalysed by dihydroxy-acid dehydratase: ilvD (FCN77_16625).
5. 3-Methyl-2-oxobutanoic acid <=> L-Valine. Reaction R01214.
6. New starting compound: 2-Oxobutanoate <=> (S)-2-Aceto-2-hydroxybutanoate. Pyruvate + 2-Oxobutanoate <=> (S)-2-Aceto-2-hydroxybutanoate + CO2 (R08648, EC 2.2.1.6). Catalysed by acetolactate synthase I/II/III large subunit: FCN77_04750; acetolactate synthase I/III small subunit: ilvN.
7. (S)-2-Aceto-2-hydroxybutanoate <=> (R)-3-Hydroxy-3-methyl-2-oxopentanoate (R05069, EC 1.1.1.86). Catalysed by ketol-acid reductoisomerase: ilvC.
8. (R)-3-Hydroxy-3-methyl-2-oxopentanoate <=> (R)-2,3-Dihydroxy-3-methylpentanoate. (R)-2,3-Dihydroxy-3-methylpentanoate + NADP+ <=> (R)-3-Hydroxy-3-methyl-2-oxopentanoate + NADPH + H+ (R05068, EC 1.1.1.86). Catalysed by ketol-acid reductoisomerase: ilvC.
9. (R)-2,3-Dihydroxy-3-methylpentanoate <=> (S)-3-Methyl-2-oxopentanoic acid. (R)-2,3-Dihydroxy-3-methylpentanoate <=> (S)-3-Methyl-2-oxopentanoic acid + H2O (R05070, EC 4.2.1.9). Catalysed by dihydroxy-acid dehydratase: ilvD.
10. (S)-3-Methyl-2-oxopentanoic acid <=> L-Isoleucine. Reaction R02199.

## Siroheme biosynthesis, glutamyl-tRNA => siroheme (module M00846, partly present)
1. L-Glutamyl-tRNA(Glu) <=> (S)-4-Amino-5-oxopentanoate. Reaction R04109.
2. (S)-4-Amino-5-oxopentanoate <=> 5-Aminolevulinate. Reaction R02272.
3. 5-Aminolevulinate <=> Porphobilinogen. 2 5-Aminolevulinate <=> Porphobilinogen + 2 H2O (R00036, EC 4.2.1.24). Catalysed by porphobilinogen synthase: hemB (FCN77_17795).
4. Porphobilinogen <=> Hydroxymethylbilane. 4 Porphobilinogen + H2O <=> Hydroxymethylbilane + 4 Ammonia (R00084, EC 2.5.1.61). Catalysed by hydroxymethylbilane synthase: hemC (FCN77_17805).
5. Hydroxymethylbilane <=> Uroporphyrinogen III. Reaction R03165.
6. Uroporphyrinogen III <=> Precorrin 2. 2 S-Adenosyl-L-methionine + Uroporphyrinogen III <=> 2 S-Adenosyl-L-homocysteine + Precorrin 2 (R03194, EC 2.1.1.107). Catalysed by uroporphyrin-III C-methyltransferase / precorrin-2 dehydrogenase / sirohydrochlorin ferrochelatase: cobA (FCN77_19665); uroporphyrin-III C-methyltransferase: cobA (FCN77_07260).
7. Precorrin 2 <=> Sirohydrochlorin. Precorrin 2 + NAD+ <=> Sirohydrochlorin + NADH + H+ (R03947, EC 1.3.1.76). Catalysed by uroporphyrin-III C-methyltransferase / precorrin-2 dehydrogenase / sirohydrochlorin ferrochelatase: cobA.
8. Sirohydrochlorin <=> Siroheme. Siroheme + 2 H+ <=> Fe2+ + Sirohydrochlorin (R02864, EC 4.99.1.4). Catalysed by uroporphyrin-III C-methyltransferase / precorrin-2 dehydrogenase / sirohydrochlorin ferrochelatase: cobA.

## Trehalose biosynthesis, D-glucose-1P => trehalose (module M00565, partly present)
1. D-Glucose 1-phosphate <=> ADP-glucose. ATP + D-Glucose 1-phosphate <=> Diphosphate + ADP-glucose (R00948, EC 2.7.7.27). Catalysed by glucose-1-phosphate adenylyltransferase: glgC (FCN77_14000).
2. ADP-glucose <=> Amylose. Reaction R02421.
3. Amylose <=> Starch. Reaction R02110.
4. Starch <=> Maltodextrin. Starch + n H2O <=> (n+1) Maltodextrin (R11261, EC 3.2.1.68). Catalysed by isoamylase: glgX (FCN77_18665).
5. Maltodextrin <=> 1-alpha-D-[(1->4)-alpha-D-Glucosyl](n-1)-alpha-D-glucopyranoside (R01824, EC 5.4.99.15). Catalysed by (1->4)-alpha-D-glucan 1-alpha-D-glucosylmutase: treY (FCN77_18660).
6. 1-alpha-D-[(1->4)-alpha-D-Glucosyl](n-1)-alpha-D-glucopyranoside <=> alpha,alpha-Trehalose. 1-alpha-D-[(1->4)-alpha-D-Glucosyl](n-1)-alpha-D-glucopyranoside + H2O <=> alpha,alpha-Trehalose + Maltodextrin (R11256, EC 3.2.1.141). Catalysed by maltooligosyltrehalose trehalohydrolase: treZ (FCN77_18655).

## C10-C20 isoprenoid biosynthesis, bacteria (module M00364, partly present)
1. Dimethylallyl diphosphate + Isopentenyl diphosphate <=> Geranyl diphosphate. Dimethylallyl diphosphate + Isopentenyl diphosphate <=> Diphosphate + Geranyl diphosphate (R01658, EC 2.5.1.1). Catalysed by geranylgeranyl diphosphate synthase, type I: FCN77_08765.
2. Geranyl diphosphate + Isopentenyl diphosphate <=> trans,trans-Farnesyl diphosphate. Geranyl diphosphate + Isopentenyl diphosphate <=> Diphosphate + trans,trans-Farnesyl diphosphate (R02003, EC 2.5.1.10). Catalysed by geranylgeranyl diphosphate synthase, type I: FCN77_08765.
3. trans,trans-Farnesyl diphosphate + Isopentenyl diphosphate <=> Geranylgeranyl diphosphate. trans,trans-Farnesyl diphosphate + Isopentenyl diphosphate <=> Diphosphate + Geranylgeranyl diphosphate (R02061, EC 2.5.1.29). Catalysed by geranylgeranyl diphosphate synthase, type I: FCN77_08765.

## Glyoxylate cycle (module M00012, partly present)
1. Acetyl-CoA + Oxaloacetate <=> Citrate. Citrate + CoA <=> Acetyl-CoA + H2O + Oxaloacetate (R00351, EC 2.3.3.1, 2.3.3.5). Catalysed by citrate synthase: FCN77_18035; 2-methylcitrate synthase: FCN77_08590.
2. Citrate <=> cis-Aconitate. Reaction R01325.
3. cis-Aconitate <=> Isocitrate. Reaction R01900.
4. Isocitrate <=> Glyoxylate. Isocitrate <=> Succinate + Glyoxylate (R00479, EC 4.1.3.1). Catalysed by isocitrate/methylisocitrate lyase: aceA (FCN77_03345).
5. Acetyl-CoA + Glyoxylate <=> (S)-Malate. (S)-Malate + CoA <=> Acetyl-CoA + H2O + Glyoxylate (R00472, EC 2.3.3.9). Catalysed by malate synthase: FCN77_03340.
6. (S)-Malate <=> Oxaloacetate. Reaction R00342.

## Threonine biosynthesis, aspartate => homoserine => threonine (module M00018, partly present)
1. L-Aspartate <=> 4-Phospho-L-aspartate. Reaction R00480.
2. 4-Phospho-L-aspartate <=> L-Aspartate 4-semialdehyde. L-Aspartate 4-semialdehyde + Orthophosphate + NADP+ <=> 4-Phospho-L-aspartate + NADPH + H+ (R02291, EC 1.2.1.11). Catalysed by aspartate-semialdehyde dehydrogenase: asd (FCN77_19250).
3. L-Aspartate 4-semialdehyde <=> L-Homoserine. Reaction R01773 or R01775.
4. L-Homoserine <=> O-Phospho-L-homoserine. ATP + L-Homoserine <=> ADP + O-Phospho-L-homoserine (R01771, EC 2.7.1.39). Catalysed by homoserine kinase: FCN77_17055.
5. O-Phospho-L-homoserine <=> L-Threonine. O-Phospho-L-homoserine + H2O <=> L-Threonine + Orthophosphate (R01466, EC 4.2.3.1). Catalysed by threonine synthase: FCN77_17060.

## Further reactions
- Isochorismate <=> 2-Succinyl-5-enolpyruvyl-6-hydroxy-3-cyclohexene-1-carboxylate. Isochorismate + 2-Oxoglutarate <=> 2-Succinyl-5-enolpyruvyl-6-hydroxy-3-cyclohexene-1-carboxylate + CO2 (R08165, EC 2.2.1.9). Catalysed by 2-succinyl-5-enolpyruvyl-6-hydroxy-3-cyclohexene-1-carboxylate synthase: menD (FCN77_19780).
- Phosphoribosyl-AMP <=> 5-(5-Phospho-D-ribosylaminoformimino)-1-(5-phosphoribosyl)-imidazole-4-carboxamide. Phosphoribosyl-AMP + H2O <=> 5-(5-Phospho-D-ribosylaminoformimino)-1-(5-phosphoribosyl)-imidazole-4-carboxamide (R04037, EC 3.5.4.19). Catalysed by phosphoribosyl-AMP cyclohydrolase: hisI (FCN77_09405).
- N-(5'-Phospho-D-1'-ribulosylformimino)-5-amino-1-(5''-phospho-D-ribosyl)-4-imidazolecarboxamide <=> D-erythro-1-(Imidazol-4-yl)glycerol 3-phosphate. N-(5'-Phospho-D-1'-ribulosylformimino)-5-amino-1-(5''-phospho-D-ribosyl)-4-imidazolecarboxamide + L-Glutamine <=> D-erythro-1-(Imidazol-4-yl)glycerol 3-phosphate + 1-(5'-Phosphoribosyl)-5-amino-4-imidazolecarboxamide + L-Glutamate (R04558, EC 4.3.2.10). Catalysed by imidazole glycerol-phosphate synthase subunit HisF: hisF (FCN77_09395).
- D-erythro-1-(Imidazol-4-yl)glycerol 3-phosphate <=> 3-(Imidazol-4-yl)-2-oxopropyl phosphate. D-erythro-1-(Imidazol-4-yl)glycerol 3-phosphate <=> 3-(Imidazol-4-yl)-2-oxopropyl phosphate + H2O (R03457, EC 4.2.1.19). Catalysed by imidazoleglycerol-phosphate dehydratase: hisB (FCN77_08310).
- L-Histidinol phosphate <=> L-Histidinol. L-Histidinol phosphate + H2O <=> L-Histidinol + Orthophosphate (R03013, EC 3.1.3.15). Catalysed by histidinol-phosphatase: hisN (FCN77_17240).
- L-Histidinol <=> L-Histidinal. L-Histidinol + NAD+ <=> L-Histidinal + NADH + H+ (R03012, EC 1.1.1.23). Catalysed by histidinol dehydrogenase: hisD (FCN77_08900).
- L-Histidinal <=> L-Histidine. L-Histidinal + H2O + NAD+ <=> L-Histidine + NADH + H+ (R01163, EC 1.1.1.23). Catalysed by histidinol dehydrogenase: hisD.
- Protoporphyrinogen IX <=> Protoporphyrin. Protoporphyrinogen IX + 3 Oxygen <=> Protoporphyrin + 3 Hydrogen peroxide (R03222, EC 1.3.3.4). Catalysed by protoporphyrinogen/coproporphyrinogen III oxidase: hemG (FCN77_17825).
- Glycolate + Oxygen <=> Glyoxylate + Hydrogen peroxide (R00475, EC 1.1.3.15). Catalysed by glycolate dehydrogenase FAD-linked subunit: FCN77_04180.
- Glyoxylate + L-Glutamate <=> 2-Oxoglutarate + Glycine. Glycine + 2-Oxoglutarate <=> Glyoxylate + L-Glutamate (R00372, EC 2.6.1.-). Catalysed by 2-aminoadipate transaminase: FCN77_25070.
- Glycine <=> L-Serine. 5,10-Methylenetetrahydrofolate + Glycine + H2O <=> Tetrahydrofolate + L-Serine (R00945, EC 2.1.2.1). Catalysed by glycine hydroxymethyltransferase: FCN77_22565.
- Glycine <=> Ammonia. Glycine + Tetrahydrofolate + NAD+ <=> 5,10-Methylenetetrahydrofolate + Ammonia + CO2 + NADH + H+ (R01221, EC 1.4.1.27). Catalysed by glycine cleavage system P protein (glycine dehydrogenase): gcvP (FCN77_04300), gcvP (FCN77_22580); dihydrolipoyl dehydrogenase: lpdA (FCN77_09025); glycine cleavage system T protein (aminomethyltransferase): gcvT (FCN77_04305), gcvT (FCN77_22575); glycine cleavage system H protein: gcvH (FCN77_04310), gcvH (FCN77_08680), gcvH (FCN77_22570).
- 2,5-Diamino-6-(5-phospho-D-ribosylamino)pyrimidin-4(3H)-one <=> 5-Amino-6-(5'-phosphoribosylamino)uracil. 2,5-Diamino-6-(5-phospho-D-ribosylamino)pyrimidin-4(3H)-one + H2O <=> 5-Amino-6-(5'-phosphoribosylamino)uracil + Ammonia (R03459, EC 3.5.4.26). Catalysed by diaminohydroxyphosphoribosylaminopyrimidine deaminase / 5-amino-6-(5-phosphoribosylamino)uracil reductase: ribD (FCN77_09360).
- 5-Amino-6-(5'-phosphoribosylamino)uracil <=> 5-Amino-6-(5'-phospho-D-ribitylamino)uracil. 5-Amino-6-(5'-phospho-D-ribitylamino)uracil + NADP+ <=> 5-Amino-6-(5'-phosphoribosylamino)uracil + NADPH + H+ (R03458, EC 1.1.1.193). Catalysed by diaminohydroxyphosphoribosylaminopyrimidine deaminase / 5-amino-6-(5-phosphoribosylamino)uracil reductase: ribD.
- D-Ribulose 5-phosphate <=> L-3,4-Dihydroxybutan-2-one 4-phosphate. D-Ribulose 5-phosphate <=> L-3,4-Dihydroxybutan-2-one 4-phosphate + Formate (R07281, EC 4.1.99.12). Catalysed by 3,4-dihydroxy 2-butanone 4-phosphate synthase: ribB (FCN77_09370).
- 3,4-Dihydroxy-L-phenylalanine <=> 4,5-seco-Dopa. 3,4-Dihydroxy-L-phenylalanine + Oxygen <=> 4,5-seco-Dopa (R08836, EC 1.13.11.-). Catalysed by 4,5-DOPA dioxygenase extradiol: FCN77_01120.
- D-Fructose 6-phosphate <=> D-Mannose 6-phosphate. D-Mannose 6-phosphate <=> D-Fructose 6-phosphate (R00772, EC 5.3.1.8). Catalysed by mannose-6-phosphate isomerase: manA (FCN77_06895).
- D-Mannose 1-phosphate <=> GDP-mannose. GTP + D-Mannose 1-phosphate <=> Diphosphate + GDP-mannose (R00885, EC 2.7.7.13). Catalysed by mannose-1-phosphate guanylyltransferase: FCN77_06610.
- D-Glyceraldehyde 3-phosphate + Pyruvate <=> 1-Deoxy-D-xylulose 5-phosphate. Pyruvate + D-Glyceraldehyde 3-phosphate <=> 1-Deoxy-D-xylulose 5-phosphate + CO2 (R05636, EC 2.2.1.7). Catalysed by 1-deoxy-D-xylulose-5-phosphate synthase: dxs (FCN77_09185).
- 2-C-Methyl-D-erythritol 4-phosphate <=> 4-(Cytidine 5'-diphospho)-2-C-methyl-D-erythritol. 2-C-Methyl-D-erythritol 4-phosphate + CTP <=> 4-(Cytidine 5'-diphospho)-2-C-methyl-D-erythritol + Diphosphate (R05633, EC 2.7.7.60). Catalysed by 2-C-methyl-D-erythritol 4-phosphate cytidylyltransferase: ispD (FCN77_04085).
- 2-C-Methyl-D-erythritol 2,4-cyclodiphosphate <=> 1-Hydroxy-2-methyl-2-butenyl 4-diphosphate. 2-C-Methyl-D-erythritol 2,4-cyclodiphosphate + 2 Reduced ferredoxin <=> 1-Hydroxy-2-methyl-2-butenyl 4-diphosphate + H2O + 2 Oxidized ferredoxin (R08689, EC 1.17.7.1). Catalysed by (E)-4-hydroxy-3-methylbut-2-enyl-diphosphate synthase: ispG (FCN77_07970).
- 2-C-Methyl-D-erythritol 2,4-cyclodiphosphate <=> 1-Hydroxy-2-methyl-2-butenyl 4-diphosphate. 1-Hydroxy-2-methyl-2-butenyl 4-diphosphate + H2O + Oxidized flavodoxin <=> 2-C-Methyl-D-erythritol 2,4-cyclodiphosphate + Reduced flavodoxin (R10859, EC 1.17.7.3). Catalysed by (E)-4-hydroxy-3-methylbut-2-enyl-diphosphate synthase: ispG.
- meso-2,6-Diaminoheptanedioate <=> L-Lysine. meso-2,6-Diaminoheptanedioate <=> L-Lysine + CO2 (R00451, EC 4.1.1.20). Catalysed by diaminopimelate decarboxylase: lysA (FCN77_17070).
- L-Glutamine <=> Carbamoyl phosphate. 2 ATP + L-Glutamine + HCO3- + H2O <=> 2 ADP + Orthophosphate + L-Glutamate + Carbamoyl phosphate (R00575, EC 6.3.5.5). Catalysed by carbamoyl-phosphate synthase small subunit: carA (FCN77_14955).
- Carbamoyl phosphate <=> L-Citrulline. Carbamoyl phosphate + L-Ornithine <=> Orthophosphate + L-Citrulline (R01398, EC 2.1.3.3). Catalysed by ornithine carbamoyltransferase: argF (FCN77_08460).
- N-(L-Arginino)succinate <=> L-Arginine. N-(L-Arginino)succinate <=> Fumarate + L-Arginine (R01086, EC 4.3.2.1). Catalysed by argininosuccinate lyase: argH (FCN77_08475).
- N-(5-Phospho-D-ribosyl)anthranilate <=> 1-(2-Carboxyphenylamino)-1-deoxy-D-ribulose 5-phosphate (R03509, EC 5.3.1.24). Catalysed by phosphoribosylanthranilate isomerase: FCN77_23680.
- 1-(2-Carboxyphenylamino)-1-deoxy-D-ribulose 5-phosphate <=> Indoleglycerol phosphate. 1-(2-Carboxyphenylamino)-1-deoxy-D-ribulose 5-phosphate <=> Indoleglycerol phosphate + CO2 + H2O (R03508, EC 4.1.1.48). Catalysed by indole-3-glycerol phosphate synthase: trpC (FCN77_09425).
- 3-Methyl-2-oxobutanoic acid <=> 2-Dehydropantoate. 5,10-Methylenetetrahydrofolate + 3-Methyl-2-oxobutanoic acid + H2O <=> Tetrahydrofolate + 2-Dehydropantoate (R01226, EC 2.1.2.11). Catalysed by 3-methyl-2-oxobutanoate hydroxymethyltransferase: panB (FCN77_08930).
- L-Aspartate <=> beta-Alanine. L-Aspartate <=> beta-Alanine + CO2 (R00489, EC 4.1.1.15). Catalysed by glutamate decarboxylase: FCN77_00980.
- (R)-Pantoate + beta-Alanine <=> Pantothenate. ATP + (R)-Pantoate + beta-Alanine <=> AMP + Diphosphate + Pantothenate (R02473, EC 6.3.2.1). Catalysed by pantoate--beta-alanine ligase: FCN77_00875.
- Phenylpyruvate <=> L-Phenylalanine. L-Phenylalanine + 2-Oxoglutarate <=> Phenylpyruvate + L-Glutamate (R00694, EC 2.6.1.1). Catalysed by aspartate aminotransferase: FCN77_19130.
- O-Acetyl-L-serine + Hydrogen sulfide <=> L-Cysteine. O-Acetyl-L-serine + Hydrogen sulfide <=> L-Cysteine + Acetate (R00897, EC 2.5.1.47). Catalysed by cysteine synthase: cysK (FCN77_16075).
- Acetyl-CoA <=> Malonyl-CoA. ATP + Acetyl-CoA + HCO3- <=> ADP + Orthophosphate + Malonyl-CoA (R00742, EC 6.4.1.2). Catalysed by acetyl-CoA carboxylase biotin carboxyl carrier protein: FCN77_11330; acetyl-CoA/propionyl-CoA/long-chain acyl-CoA carboxylase, biotin carboxylase, biotin carboxyl carrier protein: FCN77_00510.
- Acetate <=> Acetyl-CoA. ATP + Acetate + CoA <=> AMP + Diphosphate + Acetyl-CoA (R00235, EC 6.2.1.1). Catalysed by acetyl-CoA synthetase: acs (FCN77_21355).
- cis-beta-D-Glucosyl-2-hydroxycinnamate <=> cis-2-Hydroxycinnamate. cis-beta-D-Glucosyl-2-hydroxycinnamate + H2O <=> cis-2-Hydroxycinnamate + D-Glucose (R04998, EC 3.2.1.21). Catalysed by beta-glucosidase: FCN77_02355; beta-glucosidase: FCN77_19025.
- L-Aspartate <=> Oxaloacetate. L-Aspartate + 2-Oxoglutarate <=> Oxaloacetate + L-Glutamate (R00355, EC 2.6.1.1). Catalysed by aspartate aminotransferase: FCN77_19130.
- Phosphoenolpyruvate + Glycerone <=> Pyruvate + Glycerone phosphate (R01012, EC 2.7.1.121). Catalysed by phosphoenolpyruvate---glycerone phosphotransferase subunit DhaK: dhaK (FCN77_00935).
- Pyruvate <=> Phosphoenolpyruvate. ATP + Pyruvate + H2O <=> AMP + Phosphoenolpyruvate + Orthophosphate (R00199, EC 2.7.9.2). Catalysed by pyruvate, water dikinase: ppsA (FCN77_01835), ppsA (FCN77_12335).
- Pyruvate <=> Phosphoenolpyruvate. ATP + Pyruvate <=> ADP + Phosphoenolpyruvate (R00200, EC 2.7.1.40). Catalysed by pyruvate kinase: pyk (FCN77_09455).
- Pyruvate <=> Acetyl-CoA. Pyruvate + CoA + NAD+ <=> Acetyl-CoA + CO2 + NADH + H+ (R00209, EC 1.2.1.104). Catalysed by pyruvate dehydrogenase E1 component subunit alpha: pdhA (FCN77_02970), pdhA (FCN77_18230); pyruvate dehydrogenase E1 component: aceE (FCN77_16170), aceE (FCN77_21530); dihydrolipoyl dehydrogenase: lpdA; pyruvate dehydrogenase E2 component (dihydrolipoyllysine-residue acetyltransferase): FCN77_02960.
- Dopamine <=> 3,4-Dihydroxyphenylacetaldehyde. Dopamine + H2O + Oxygen <=> 3,4-Dihydroxyphenylacetaldehyde + Ammonia + Hydrogen peroxide (R04300, EC 1.4.3.21). Catalysed by primary-amine oxidase: FCN77_09850, FCN77_22130.
- L-Tyrosine <=> 3-(4-Hydroxyphenyl)pyruvate. L-Tyrosine + 2-Oxoglutarate <=> 3-(4-Hydroxyphenyl)pyruvate + L-Glutamate (R00734, EC 2.6.1.1). Catalysed by aspartate aminotransferase: FCN77_19130.
- Dimethylallyl diphosphate <=> tRNA containing 6-isopentenyladenosine. Dimethylallyl diphosphate + tRNA adenine <=> Diphosphate + tRNA containing 6-isopentenyladenosine (R01122, EC 2.5.1.75). Catalysed by tRNA dimethylallyltransferase: miaA (FCN77_08270).
- 2-Oxoglutarate <=> Succinyl-CoA. 2-Oxoglutarate + CoA + NAD+ <=> Succinyl-CoA + CO2 + NADH + H+ (R08549, EC 1.2.1.105). Catalysed by dihydrolipoyl dehydrogenase: lpdA.
- L-Glutamate <=> 2-Oxoglutarate. 2 L-Glutamate + NADP+ <=> L-Glutamine + 2-Oxoglutarate + NADPH + H+ (R00114, EC 1.4.1.13). Catalysed by glutamate synthase (NADPH) large chain: gltB (FCN77_09445).
- L-Glutamate <=> N-Acetyl-L-glutamate. Acetyl-CoA + L-Glutamate <=> CoA + N-Acetyl-L-glutamate (R00259, EC 2.3.1.1). Catalysed by glutamate N-acetyltransferase / amino-acid N-acetyltransferase: argJ (FCN77_08445).
- N-Acetyl-L-glutamate <=> N-Acetyl-L-glutamate 5-phosphate. ATP + N-Acetyl-L-glutamate <=> ADP + N-Acetyl-L-glutamate 5-phosphate (R02649, EC 2.7.2.8). Catalysed by acetylglutamate kinase: argB (FCN77_08450).
- Coproporphyrinogen III <=> Coproporphyrin III. Coproporphyrinogen III + 3 Oxygen <=> Coproporphyrin III + 3 Hydrogen peroxide (R04178, EC 1.3.3.15). Catalysed by protoporphyrinogen/coproporphyrinogen III oxidase: hemG.
- L-Serine <=> O-Phospho-L-serine. O-Phospho-L-serine + H2O <=> L-Serine + Orthophosphate (R00582, EC 3.1.3.3). Catalysed by phosphoserine phosphatase: serB (FCN77_13915).
- O-Phospho-L-serine <=> 3-Phosphonooxypyruvate. O-Phospho-L-serine + 2-Oxoglutarate <=> 3-Phosphonooxypyruvate + L-Glutamate (R04173, EC 2.6.1.52). Catalysed by phosphoserine aminotransferase: FCN77_04430.
- 2-(2'-Methylthio)ethylmalic acid <=> 3-(2'-Methylthio)ethylmalic acid (R08620, EC 4.2.1.170). Catalysed by 3-isopropylmalate/(R)-2-methylmalate dehydratase large subunit: leuC.
- L-Homocysteine <=> L-Methionine. 5-Methyltetrahydropteroyltri-L-glutamate + L-Homocysteine <=> Tetrahydropteroyltri-L-glutamate + L-Methionine (R04405, EC 2.1.1.14). Catalysed by 5-methyltetrahydropteroyltriglutamate--homocysteine methyltransferase: metE (FCN77_15625).
- D-Glycerate <=> 2-Phospho-D-glycerate. D-Glycerate + ATP <=> 2-Phospho-D-glycerate + ADP (R08572, EC 2.7.1.165). Catalysed by glycerate 2-kinase: FCN77_00655.
- 2-Phospho-D-glycerate <=> 3-Phospho-D-glycerate (R01518, EC 5.4.2.11). Catalysed by 2,3-bisphosphoglycerate-dependent phosphoglycerate mutase: FCN77_01090, FCN77_04055.
- Ammonia <=> L-Glutamine. L-Glutamine + H2O <=> L-Glutamate + Ammonia (R00256, EC 3.5.1.2, 6.3.5.5). Catalysed by carbamoyl-phosphate synthase small subunit: carA; phosphoribosylformylglycinamidine synthase subunit PurQ / glutaminase: purQ (FCN77_03100).
- L-Proline <=> (S)-1-Pyrroline-5-carboxylate. L-Proline + NAD+ <=> (S)-1-Pyrroline-5-carboxylate + NADH + H+ (R01248, EC 1.5.1.2). Catalysed by pyrroline-5-carboxylate reductase: proC (FCN77_21200).
- L-Proline <=> (S)-1-Pyrroline-5-carboxylate. L-Proline + NADP+ <=> (S)-1-Pyrroline-5-carboxylate + NADPH + H+ (R01251, EC 1.5.1.2). Catalysed by pyrroline-5-carboxylate reductase: proC.
- ATP + Glycerol <=> ADP + sn-Glycerol 3-phosphate (R00847, EC 2.7.1.30). Catalysed by glycerol kinase: glpK (FCN77_14880).
- ADP <=> ATP. ATP + NDP <=> ADP + Nucleoside triphosphate (R00331, EC 2.7.4.6). Catalysed by nucleoside-diphosphate kinase: FCN77_15780.
- N-Methylputrescine <=> 1-Methylpyrrolinium. N-Methylputrescine + Oxygen + H+ <=> 1-Methylpyrrolinium + Hydrogen peroxide + Ammonia (R04027, EC 1.4.3.21). Catalysed by primary-amine oxidase: FCN77_09850, FCN77_22130.
- D-Ribulose 5-phosphate <=> D-Xylulose 5-phosphate (R01529, EC 5.1.3.1). Catalysed by ribulose-phosphate 3-epimerase: FCN77_10850.
- D-Fructose 1,6-bisphosphate <=> Glycerone phosphate + D-Glyceraldehyde 3-phosphate (R01068, EC 4.1.2.13). Catalysed by fructose-bisphosphate aldolase, class II: fbaA (FCN77_03015).
- D-Glyceraldehyde 3-phosphate <=> 3-Phospho-D-glyceroyl phosphate. D-Glyceraldehyde 3-phosphate + Orthophosphate + NAD+ <=> 3-Phospho-D-glyceroyl phosphate + NADH + H+ (R01061, EC 1.2.1.12). Catalysed by glyceraldehyde 3-phosphate dehydrogenase (phosphorylating): gap (FCN77_13665), FCN77_16035.
- D-Ribose 5-phosphate <=> D-Ribulose 5-phosphate (R01056, EC 5.3.1.6). Catalysed by ribose 5-phosphate isomerase B: FCN77_04900, FCN77_15865.
- D-Glyceraldehyde 3-phosphate + Sedoheptulose 7-phosphate <=> D-Erythrose 4-phosphate + D-Fructose 6-phosphate. Sedoheptulose 7-phosphate + D-Glyceraldehyde 3-phosphate <=> D-Erythrose 4-phosphate + D-Fructose 6-phosphate (R08575, EC 2.2.1.2). Catalysed by transaldolase: tal (FCN77_13710).
- D-Fructose 6-phosphate <=> D-Fructose 1,6-bisphosphate. D-Fructose 1,6-bisphosphate + H2O <=> D-Fructose 6-phosphate + Orthophosphate (R00762, EC 3.1.3.11). Catalysed by fructose-1,6-bisphosphatase II: glpX (FCN77_06880).
- L-2-Aminoadipate <=> 2-Oxoadipate. L-2-Aminoadipate + 2-Oxoglutarate <=> 2-Oxoadipate + L-Glutamate (R01939, EC 2.6.1.39). Catalysed by 2-aminoadipate transaminase: FCN77_25070.
- 2-Oxoadipate <=> Glutaryl-CoA. 2-Oxoadipate + CoA + NAD+ <=> Glutaryl-CoA + CO2 + NADH + H+ (R01933, EC 1.2.1.-). Catalysed by dihydrolipoyl dehydrogenase: lpdA.
- Glutaryl-CoA <=> Crotonoyl-CoA. Glutaryl-CoA + Electron-transferring flavoprotein <=> Crotonoyl-CoA + Reduced electron-transferring flavoprotein + CO2 (R02488, EC 1.3.8.6). Catalysed by glutaryl-CoA dehydrogenase: FCN77_24125.
- Propanoyl-CoA <=> (S)-Methylmalonyl-CoA. ATP + Propanoyl-CoA + HCO3- <=> ADP + Orthophosphate + (S)-Methylmalonyl-CoA (R01859, EC 6.4.1.3). Catalysed by acetyl-CoA/propionyl-CoA/long-chain acyl-CoA carboxylase, biotin carboxylase, biotin carboxyl carrier protein: FCN77_00510.
- (S)-Malate <=> Fumarate. (S)-Malate <=> Fumarate + H2O (R01082, EC 4.2.1.2). Catalysed by fumarate hydratase, class II: FCN77_06865.
- D-Glucono-1,5-lactone 6-phosphate <=> 6-Phospho-D-gluconate. D-Glucono-1,5-lactone 6-phosphate + H2O <=> 6-Phospho-D-gluconate (R02035, EC 3.1.1.31). Catalysed by 6-phosphogluconolactonase: pgl (FCN77_13690).
- 6-Phospho-D-gluconate <=> D-Ribulose 5-phosphate. 6-Phospho-D-gluconate + NADP+ <=> D-Ribulose 5-phosphate + CO2 + NADPH + H+ (R01528, EC 1.1.1.44). Catalysed by 6-phosphogluconate dehydrogenase: gnd (FCN77_00015), gndA (FCN77_16090).
- 6-Phospho-D-gluconate <=> D-Ribulose 5-phosphate. 6-Phospho-D-gluconate + NAD+ <=> D-Ribulose 5-phosphate + CO2 + NADH + H+ (R10221, EC 1.1.1.343). Catalysed by 6-phosphogluconate dehydrogenase: gnd, gndA.
- Starch <=> D-Glucose 1-phosphate. Starch + Orthophosphate <=> Amylose + D-Glucose 1-phosphate (R02111, EC 2.4.1.1). Catalysed by 4-alpha-glucanotransferase: malQ (FCN77_14065).
- Starch <=> Maltose + Dextrin. Starch <=> Dextrin + Maltose (R02112, EC 3.2.1.1, 3.2.1.133). Catalysed by cyclomaltodextrinase / maltogenic alpha-amylase / neopullulanase: FCN77_23480; maltose alpha-D-glucosyltransferase / alpha-amylase: treS (FCN77_04135).
- Maltodextrin <=> Maltose. Maltodextrin + H2O <=> Maltose (R11262, EC 3.2.1.1, 3.2.1.133). Catalysed by cyclomaltodextrinase / maltogenic alpha-amylase / neopullulanase: FCN77_23480; maltose alpha-D-glucosyltransferase / alpha-amylase: treS.
- O-Succinyl-L-homoserine <=> Succinate + L-Cystathionine. O-Succinyl-L-homoserine + L-Cysteine <=> L-Cystathionine + Succinate (R03260, EC 2.5.1.48). Catalysed by cystathionine gamma-synthase: FCN77_19445.
- Succinate <=> Succinyl-CoA. ATP + Succinate + CoA <=> ADP + Orthophosphate + Succinyl-CoA (R00405, EC 6.2.1.5). Catalysed by succinyl-CoA synthetase alpha subunit: sucD (FCN77_04555); succinyl-CoA synthetase beta subunit: sucC (FCN77_04550).
- Succinate <=> Fumarate. Quinone + Succinate <=> Hydroquinone + Fumarate (R02164, EC 1.3.5.1). Catalysed by succinate dehydrogenase cytochrome b subunit: sdhC (FCN77_06605), sdhC (FCN77_18200).
- Cadaverine <=> 5-Aminopentanal. Cadaverine + H2O + Oxygen <=> 5-Aminopentanal + Ammonia + Hydrogen peroxide (R06740, EC 1.4.3.21). Catalysed by primary-amine oxidase: FCN77_09850, FCN77_22130.
- IMP <=> 1-(5'-Phosphoribosyl)-5-formamido-4-imidazolecarboxamide. IMP + H2O <=> 1-(5'-Phosphoribosyl)-5-formamido-4-imidazolecarboxamide (R01127, EC 3.5.4.10). Catalysed by phosphoribosylaminoimidazolecarboxamide formyltransferase / IMP cyclohydrolase: purH (FCN77_06390).
- Xanthosine 5'-phosphate <=> Xanthine. Xanthosine 5'-phosphate + Diphosphate <=> Xanthine + 5-Phospho-alpha-D-ribose 1-diphosphate (R02142, EC 2.4.2.8). Catalysed by hypoxanthine phosphoribosyltransferase: hpt (FCN77_00825).
- Xanthosine <=> Xanthine. Xanthosine + H2O <=> Xanthine + D-Ribose (R02143, EC 3.2.2.1). Catalysed by purine nucleosidase: FCN77_09210.
- Xanthosine <=> Xanthine. Xanthosine + Orthophosphate <=> Xanthine + alpha-D-Ribose 1-phosphate (R02297, EC 2.4.2.1). Catalysed by purine-nucleoside phosphorylase: FCN77_07285.
- Sulfate <=> Adenylyl sulfate. ATP + Sulfate <=> Diphosphate + Adenylyl sulfate (R00529, EC 2.7.7.4). Catalysed by sulfate adenylyltransferase subunit 2: cysD (FCN77_19710).
- Ethanol <=> Acetaldehyde. Ethanol + NADP+ <=> Acetaldehyde + NADPH + H+ (R00746, EC 1.1.1.2). Catalysed by alcohol dehydrogenase (NADP+): FCN77_01400.
- 5-Phosphoribosylamine <=> 5-Phospho-alpha-D-ribose 1-diphosphate. 5-Phosphoribosylamine + Diphosphate + L-Glutamate <=> L-Glutamine + 5-Phospho-alpha-D-ribose 1-diphosphate + H2O (R01072, EC 2.4.2.14). Catalysed by amidophosphoribosyltransferase: FCN77_23545.
- alpha-D-Glucose <=> beta-D-Glucose (R01602, EC 5.1.3.3). Catalysed by aldose 1-epimerase: FCN77_06770.
- Prunasin <=> Mandelonitrile. Prunasin + H2O <=> Mandelonitrile + D-Glucose (R02558, EC 3.2.1.21). Catalysed by beta-glucosidase: FCN77_02355; beta-glucosidase: FCN77_19025.
- (R,R)-Butane-2,3-diol <=> (R)-Acetoin. (R,R)-Butane-2,3-diol + NAD+ <=> (R)-Acetoin + NADH + H+ (R02946, EC 1.1.1.4). Catalysed by (R,R)-butanediol dehydrogenase / meso-butanediol dehydrogenase / diacetyl reductase: FCN77_04870.
- Prunasin <=> Amygdalin. Prunasin + D-Glucose <=> Amygdalin + H2O (R02985, EC 3.2.1.21). Catalysed by beta-glucosidase: FCN77_02355; beta-glucosidase: FCN77_19025.
- (S)-3-Hydroxybutanoyl-CoA <=> Crotonoyl-CoA. (S)-3-Hydroxybutanoyl-CoA <=> Crotonoyl-CoA + H2O (R03026, EC 4.2.1.17). Catalysed by enoyl-CoA hydratase: FCN77_02690.
- Links (S)-2-Methylbutanoyl-CoA and CoA. (S)-2-Methylbutanoyl-CoA + Enzyme N6-(dihydrolipoyl)lysine <=> CoA + [Dihydrolipoyllysine-residue (2-methylpropanoyl)transferase] S-(2-methylbutanoyl)dihydrolipoyllysine (R03174, EC 2.3.1.168). Catalysed by 2-oxoisovalerate dehydrogenase E2 component (dihydrolipoyl transacylase): FCN77_10710.
- 5-Phosphoribosylamine <=> 5'-Phosphoribosylglycinamide. ATP + 5-Phosphoribosylamine + Glycine <=> ADP + Orthophosphate + 5'-Phosphoribosylglycinamide (R04144, EC 6.3.4.13). Catalysed by phosphoribosylamine---glycine ligase: purD (FCN77_21490).
- 5'-Phosphoribosyl-N-formylglycinamide <=> 2-(Formamido)-N1-(5'-phosphoribosyl)acetamidine. ATP + 5'-Phosphoribosyl-N-formylglycinamide + L-Glutamine + H2O <=> ADP + Orthophosphate + 2-(Formamido)-N1-(5'-phosphoribosyl)acetamidine + L-Glutamate (R04463, EC 6.3.5.3). Catalysed by phosphoribosylformylglycinamidine synthase subunit PurS: purS (FCN77_03105); phosphoribosylformylglycinamidine synthase subunit PurQ / glutaminase: purQ; phosphoribosylformylglycinamidine synthase subunit PurL: purL (FCN77_03095).
- 5-Carboxyamino-1-(5-phospho-D-ribosyl)imidazole <=> 1-(5-Phospho-D-ribosyl)-5-amino-4-imidazolecarboxylate (R07405, EC 5.4.99.18). Catalysed by 5-(carboxyamino)imidazole ribonucleotide mutase: purE (FCN77_06905).
- 1-(5'-Phosphoribosyl)-5-amino-4-(N-succinocarboxamide)-imidazole <=> 1-(5'-Phosphoribosyl)-5-amino-4-imidazolecarboxamide. 1-(5'-Phosphoribosyl)-5-amino-4-(N-succinocarboxamide)-imidazole <=> Fumarate + 1-(5'-Phosphoribosyl)-5-amino-4-imidazolecarboxamide (R04559, EC 4.3.2.2). Catalysed by adenylosuccinate lyase: purB (FCN77_25125).
- 1-(5'-Phosphoribosyl)-5-amino-4-imidazolecarboxamide <=> 1-(5'-Phosphoribosyl)-5-formamido-4-imidazolecarboxamide. 10-Formyltetrahydrofolate + 1-(5'-Phosphoribosyl)-5-amino-4-imidazolecarboxamide <=> Tetrahydrofolate + 1-(5'-Phosphoribosyl)-5-formamido-4-imidazolecarboxamide (R04560, EC 2.1.2.3). Catalysed by phosphoribosylaminoimidazolecarboxamide formyltransferase / IMP cyclohydrolase: purH.
- (2S,3S)-3-Hydroxy-2-methylbutanoyl-CoA <=> 2-Methylbut-2-enoyl-CoA. (2S,3S)-3-Hydroxy-2-methylbutanoyl-CoA <=> 2-Methylbut-2-enoyl-CoA + H2O (R04204, EC 4.2.1.17). Catalysed by enoyl-CoA hydratase: FCN77_02690.
- meso-2,3-Butanediol <=> (S)-Acetoin. meso-2,3-Butanediol + NAD+ <=> (S)-Acetoin + NADH + H+ (R10504, EC 1.1.1.-). Catalysed by (R,R)-butanediol dehydrogenase / meso-butanediol dehydrogenase / diacetyl reductase: FCN77_04870.
- Very-long-chain acyl-CoA <=> Very-long-chain alpha-carboxyacyl-CoA. ATP + Very-long-chain acyl-CoA + HCO3- <=> ADP + Orthophosphate + Very-long-chain alpha-carboxyacyl-CoA (R13256, EC 6.4.1.-). Catalysed by acetyl-CoA/propionyl-CoA/long-chain acyl-CoA carboxylase, biotin carboxylase, biotin carboxyl carrier protein: FCN77_00510.
- UDP-glucose <=> D-Glucose 1-phosphate. UTP + D-Glucose 1-phosphate <=> Diphosphate + UDP-glucose (R00289, EC 2.7.7.9). Catalysed by UTP--glucose-1-phosphate uridylyltransferase: galU (FCN77_18450), galU (FCN77_20265).
- Sucrose <=> D-Fructose. Sucrose + H2O <=> D-Fructose + D-Glucose (R00801, EC 3.2.1.26). Catalysed by beta-fructofuranosidase: FCN77_02590.
- alpha,alpha'-Trehalose 6-phosphate <=> alpha,alpha-Trehalose. alpha,alpha'-Trehalose 6-phosphate + H2O <=> alpha,alpha-Trehalose + Orthophosphate (R02778, EC 3.1.3.12). Catalysed by trehalose 6-phosphate phosphatase: otsB (FCN77_04195).
- Enzyme N6-(dihydrolipoyl)lysine + NAD+ <=> Enzyme N6-(lipoyl)lysine + NADH + H+ (R07618, EC 1.8.1.4). Catalysed by dihydrolipoyl dehydrogenase: lpdA.

## Modules complete in this genome
- Cysteine biosynthesis, serine => cysteine (M00021)
- Shikimate pathway, phosphoenolpyruvate + erythrose-4P => chorismate (M00022)
- Leucine biosynthesis, 2-oxoisovalerate => 2-oxoisocaproate (M00432)
- dTDP-L-Rha biosynthesis, Glc-1P => dTDP-L-Rha (M00793)
